Generated by homology with MetaCyc database (JunGeng/Microbiota-D3): toxoflavin biosynthesis
Organism: Dorea longicatena DSM 13814
3 reactions and 2 genes.

reaction | equation | compartment | EC | gene rule | PMID
GTP-CYCLOHYDRO-II-RXN: GTP cyclohydrolase II | GTP + 3 H2O → 2,5-diamino-6-(5-phospho-D-ribosylamino)pyrimidin-4(3H)-one + formate + diphosphate + 2 H+ | system | 3.5.4.25 | NQ508_RS01690 [WP_006427674.1] | -
RIBOFLAVINSYNDEAM-RXN: diaminohydroxyphosphoribosylaminopyrimidine deaminase | 2,5-diamino-6-(5-phospho-D-ribosylamino)pyrimidin-4(3H)-one + H+ + H2O → ammonium + 5-amino-6-(5-phospho-D-ribosylamino)uracil | system | 3.5.4.26 | ribD [WP_006427676.1] | -
RIBOFLAVINSYNREDUC-RXN: 5-amino-6-(5-phosphoribosylamino)uracil reductase | 5-amino-6-(5-phospho-D-ribosylamino)uracil + NADPH + H+ → 5-amino-6-(5-phospho-D-ribitylamino)uracil + NADP+ | system | 1.1.1.193 | ribD [WP_006427676.1] | -